Histidine metabolism in Corynebacterium pseudotuberculosis (strain I19)
Subsystem of Path2Models BMID000000142662, a genome-scale metabolic model of Corynebacterium pseudotuberculosis (strain I19). It holds 10 reactions and 12 genes.
The model assigns no subsystems; reactions are grouped by the KEGG pathway of their KEGG reaction, so a group may be only a fragment of its pathway. Arrows are two-way because the pipeline did not curate directions.

1. 1-(5-phospho-D-ribosyl)-ATP:diphosphate phospho-alpha-D-ribosyl-transferase, EC 2.4.2.17
   ATP + 5-phosphoribosyl diphosphate <-> diphosphate(3-) + 1-(5-phospho-D-ribosyl)-ATP  (intracellular)
   Genes: CpI19_1049
   KEGG R01071

2. Phosphoribosyl-ATP pyrophosphohydrolase, EC 3.6.1.31
   H(+) + diphosphate(3-) + 1-(5-phosphoribosyl)-5'-AMP <-> 1-(5-phospho-D-ribosyl)-ATP + H2O  (intracellular)
   Genes: CpI19_1050
   KEGG R04035

3. 5-Amino-2-oxopentanoate:2-oxoglutarate aminotransferase, EC 2.6.1.9
   3-(imidazol-4-yl)-2-oxopropyl phosphate(2-) + L-glutamate <-> L-histidinol phosphate(1-) + 2-oxoglutarate  (intracellular)
   Genes: CpI19_0122 or CpI19_1363 or CpI19_1498
   KEGG R03243

4. L-Histidinol-phosphate phosphohydrolase, EC 3.1.3.15
   L-histidinol(1+) + phosphate <-> L-histidinol phosphate(1-) + H2O  (intracellular)
   Genes: CpI19_0575
   KEGG R03013

5. D-erythro-1-(Imidazol-4-yl)glycerol 3-phosphate hydro-lyase, EC 4.2.1.19
   3-(imidazol-4-yl)-2-oxopropyl phosphate(2-) + H2O <-> D-erythro-1-(imidazol-4-yl)glycerol 3-phosphate(2-)  (intracellular)
   Genes: CpI19_1362
   KEGG R03457

6. R04558, EC 2.4.2.-, 4.1.3.-
   H(+) + D-erythro-1-(imidazol-4-yl)glycerol 3-phosphate(2-) + 5-amino-1-(5-phospho-D-ribosyl)imidazole-4-carboxamide(2-) + L-glutamate <-> 5-[(5-phospho-1-deoxy-D-ribulos-1-ylimino)methylamino]-1-(5-phospho-D-ribosyl)imidazole-4-carboxamide + L-glutamine zwitterion  (intracellular)
   Genes: CpI19_1356 or CpI19_1359
   KEGG R04558

7. N-(5'-Phospho-D-ribosylformimino)-5-amino-1- (5''-phospho-D-ribosyl)-4-imidazolecarboxamide ketol-isomerase, EC 5.3.1.16
   1-(5-phospho-D-ribosyl)-5-[(5-phospho-D-ribosylamino)methylideneamino]imidazole-4-carboxamide(4-) <-> 5-[(5-phospho-1-deoxy-D-ribulos-1-ylimino)methylamino]-1-(5-phospho-D-ribosyl)imidazole-4-carboxamide  (intracellular)
   Genes: CpI19_1358
   KEGG R04640

8. 1-(5-phospho-D-ribosyl)-AMP 1,6-hydrolase, EC 3.5.4.19
   1-(5-phospho-D-ribosyl)-5-[(5-phospho-D-ribosylamino)methylideneamino]imidazole-4-carboxamide(4-) <-> 1-(5-phosphoribosyl)-5'-AMP + H2O  (intracellular)
   Genes: CpI19_1355
   KEGG R04037

9. L-histidinal:NAD+ oxidoreductase, EC 1.1.1.23
   H2O + L-histidinal + NAD(+) <-> 2 H(+) + NADH(2-) + L-histidine zwitterion  (intracellular)
   Genes: CpI19_1364
   KEGG R01163

10. L-Histidinol:NAD+ oxidoreductase, EC 1.1.1.23
   H(+) + NADH(2-) + L-histidinal <-> L-histidinol(1+) + NAD(+)  (intracellular)
   Genes: CpI19_1364
   KEGG R03012